# Pentose phosphate pathway - Bifidobacterium breve NCFB 2258
KEGG pathway bbrn00030
Organism: Bifidobacterium breve NCFB 2258 (Prokaryotes > Bacteria > Actinomycetota > Bifidobacterium)
Genes are placed on KEGG's reference pathway by orthology. The organism may not use every step.
Class: Metabolism > Carbohydrate metabolism

Pentose phosphate pathway (Pentose phosphate cycle) (module M00004, complete in this genome)
Step 1: beta-D-Glucose 6-phosphate => D-Glucono-1,5-lactone 6-phosphate. beta-D-Glucose 6-phosphate + NADP+ <=> D-Glucono-1,5-lactone 6-phosphate + NADPH + H+ (R02736, EC 1.1.1.363, 1.1.1.49). Catalysed by glucose-6-phosphate 1-dehydrogenase: B2258_0215. Alternatively: beta-D-Glucose 6-phosphate + NAD+ <=> D-Glucono-1,5-lactone 6-phosphate + NADH + H+ (R10907, EC 1.1.1.363). Catalysed by glucose-6-phosphate 1-dehydrogenase: B2258_0215.
Step 2: D-Glucono-1,5-lactone 6-phosphate => 6-Phospho-D-gluconate. D-Glucono-1,5-lactone 6-phosphate + H2O <=> 6-Phospho-D-gluconate (R02035, EC 3.1.1.31). Catalysed by 6-phosphogluconolactonase: B2258_0213; 6-phosphogluconolactonase: B2258_0174.
Step 3: 6-Phospho-D-gluconate => D-Ribulose 5-phosphate. 6-Phospho-D-gluconate + NADP+ <=> D-Ribulose 5-phosphate + CO2 + NADPH + H+ (R01528, EC 1.1.1.44). Catalysed by 6-phosphogluconate dehydrogenase: B2258_0212. Alternatively: 6-Phospho-D-gluconate + NAD+ <=> D-Ribulose 5-phosphate + CO2 + NADH + H+ (R10221, EC 1.1.1.343). Catalysed by 6-phosphogluconate dehydrogenase: B2258_0212.
Step 4: D-Ribulose 5-phosphate <=> D-Xylulose 5-phosphate (R01529, EC 5.1.3.1). Catalysed by ribulose-phosphate 3-epimerase: B2258_1007.
Step 5: From the product of step 3: D-Ribulose 5-phosphate <=> D-Ribose 5-phosphate. D-Ribose 5-phosphate <=> D-Ribulose 5-phosphate (R01056, EC 5.3.1.6). Catalysed by ribose 5-phosphate isomerase A: B2258_1614.
Step 6: D-Ribose 5-phosphate + D-Xylulose 5-phosphate <=> Sedoheptulose 7-phosphate + D-Glyceraldehyde 3-phosphate. Sedoheptulose 7-phosphate + D-Glyceraldehyde 3-phosphate <=> D-Ribose 5-phosphate + D-Xylulose 5-phosphate (R01641, EC 2.2.1.1). Catalysed by transketolase: B2258_0968.
Step 7: Sedoheptulose 7-phosphate + D-Glyceraldehyde 3-phosphate <=> D-Erythrose 4-phosphate + D-Fructose 6-phosphate (R08575, EC 2.2.1.2). Catalysed by transaldolase: B2258_0967.
Step 8: D-Erythrose 4-phosphate + D-Xylulose 5-phosphate <=> D-Fructose 6-phosphate + D-Glyceraldehyde 3-phosphate. D-Fructose 6-phosphate + D-Glyceraldehyde 3-phosphate <=> D-Erythrose 4-phosphate + D-Xylulose 5-phosphate (R01067, EC 2.2.1.1). Catalysed by transketolase: B2258_0968.
Step 9: D-Fructose 6-phosphate <=> alpha-D-Glucose 6-phosphate. alpha-D-Glucose 6-phosphate <=> D-Fructose 6-phosphate (R13199, EC 5.3.1.9). Catalysed by glucose-6-phosphate isomerase: B2258_0377.
Step 10: alpha-D-Glucose 6-phosphate <=> beta-D-Glucose 6-phosphate (R02739, EC 5.3.1.9). Catalysed by glucose-6-phosphate isomerase: B2258_0377.

Further reactions
* D-Fructose 1,6-bisphosphate <=> D-Glyceraldehyde 3-phosphate. D-Fructose 1,6-bisphosphate <=> Glycerone phosphate + D-Glyceraldehyde 3-phosphate (R01068, EC 4.1.2.13). Catalysed by fructose-bisphosphate aldolase, class II: B2258_0084.
* D-Ribose 5-phosphate <=> 5-Phospho-alpha-D-ribose 1-diphosphate. ATP + D-Ribose 5-phosphate <=> AMP + 5-Phospho-alpha-D-ribose 1-diphosphate (R01049, EC 2.7.6.1). Catalysed by ribose-phosphate pyrophosphokinase: B2258_0232, B2258_0744.
* D-Xylulose 5-phosphate => D-Glyceraldehyde 3-phosphate. D-Xylulose 5-phosphate + Orthophosphate <=> Acetyl phosphate + D-Glyceraldehyde 3-phosphate + H2O (R01621, EC 4.1.2.9). Catalysed by xylulose-5-phosphate/fructose-6-phosphate phosphoketolase: B2258_0747.
* alpha-D-Glucose 6-phosphate <=> beta-D-Fructose 6-phosphate (R02740, EC 5.3.1.9). Catalysed by glucose-6-phosphate isomerase: B2258_0377.
* D-Ribose <=> D-Ribose 5-phosphate. ATP + D-Ribose <=> ADP + D-Ribose 5-phosphate (R01051, EC 2.7.1.15). Catalysed by ribokinase: B2258_1401, B2258_1411, B2258_1393, B2258_1141.
* alpha-D-Ribose 1-phosphate <=> D-Ribose 5-phosphate (R01057, EC 5.4.2.2). Catalysed by phosphoglucomutase: B2258_1609.
* Deoxyribose <=> 2-Deoxy-D-ribose 5-phosphate. 2-Deoxy-D-ribose 5-phosphate + ADP <=> Deoxyribose + ATP (R02750, EC 2.7.1.15). Catalysed by ribokinase: B2258_1401, B2258_1411, B2258_1393, B2258_1141.

Modules complete in this genome
* Pentose phosphate pathway (Pentose phosphate cycle) (M00004)
* PRPP biosynthesis, ribose-5P => PRPP (M00005)
* Pentose phosphate pathway, oxidative phase, glucose-6P => ribulose-5P (M00006)
* Pentose phosphate pathway, non-oxidative phase, fructose-6P => ribose-5P (M00007)
